blankName (saracardoso/Metabolic_Models): Artificial reactions
Organism: Homo sapiens
9 reactions.

1. MAR09725
   NADP+ [cytosol] + NADPH [nucleus] <=> NADP+ [nucleus] + NADPH [cytosol]

2. MAR00035
   (1aalpha,2beta,3alpha,11calpha)-1a,2,3,11c-tetrahydro-6,11-dimethylbenzo[6,7]phenanthro[3,4-b]oxirene-2,3-diol [cytosol] + (1R)-hydroxy-(2R)-glutathionyl-1,2-dihydronaphthalene [cytosol] + (1S)-hydroxy-(2S)-glutathionyl-1,2-dihydronaphthalene [cytosol] + 1,2-dihydroxy-3,4-epoxy-1,2,3,4-tetrahydronaphthalene [cytosol] + 1,2-naphthoquinone [cytosol] + 1,4-naphthoquinone [cytosol] + 1-naphthylamine [cytosol] + 1-nitro-5,6-dihydroxy-dihydronaphthalene [cytosol] + 1-nitro-5-glutathionyl-6-hydroxy-5,6-dihydronaphthalene [cytosol] + 1-nitro-5-hydroxy-6-glutathionyl-5,6-dihydronaphthalene [cytosol] + 1-nitro-7-glutathionyl-8-hydroxy-7,8-dihydronaphthalene [cytosol] + 1-nitro-7-hydroxy-8-glutathionyl-7,8-dihydronaphthalene [cytosol] + 2,2-dichloro-1,1-ethanediol [cytosol] + 2,3-dihydro-2-S-glutathionyl-3-hydroxy bromobenzene [cytosol] + 2-bromophenol [cytosol] + 3,4-dihydro-3-hydroxy-4-S-glutathionyl bromobenzene [cytosol] + 3-succinoylpyridine [cytosol] + 4-(methylnitrosamino)-1-(1-oxido-3-pyridinyl)-1-butanone [cytosol] + 4-(methylnitrosamino)-1-(3-pyridyl)-1-butanol glucuronide [cytosol] + 4-(methylnitrosamino)-1-(3-pyridyl-N-oxide)-1-butanol [cytosol] + 4,5-dihydro-4-hydroxy-5-S-glutathionyl-benzo[a]pyrene [cytosol] + 4-bromo-3,5-cyclohexadiene-1,2-dione [cytosol] + 6-[2,3-dihydroxy-1-(hydroxymethyl)propyl]-1,2-dihydro-7-hydroxy-9-methoxy-cyclopenta[c][1]benzopyran-3,4-dione [cytosol] + 7,8-dihydro-7-hydroxy-8-S-glutathionyl-benzo[a]pyrene [cytosol] + 7-hydroxymethyl-12-methylbenz[a]anthracene sulfate [cytosol] + 9-hydroxybenzo[a]pyrene-4,5-oxide [cytosol] + aflatoxin B1-endo-8,9-epoxide [cytosol] + aflatoxin B1-exo-8,9-epoxide-GSH [cytosol] + aflatoxin M1-8,9-epoxide [cytosol] + aflatoxin Q1 [cytosol] + benzo[a]pyrene-7,8-dihydrodiol-9,10-oxide [cytosol] + dichloroacetate [cytosol] + gamma-hydroxy-3-pyridinebutanoate [cytosol] + 2 hydrobromic acid [cytosol] + hydrochloride [cytosol] + nitrogen [cytosol] + NNAL-N-glucuronide [cytosol] + N-nitrosomethanamine [cytosol] + S-(1,2-dichlorovinyl)glutathione [cytosol] + S-(2,2-dichloro-1-hydroxy)ethyl glutathione [cytosol] + S-(2-hydroxyethyl)glutathione [cytosol] + trans-5,6-dihydro-5,6-dihydroxy-7,12-dimethylbenz[a]anthracene [cytosol] + trichloroethanol glucuronide [cytosol] => xenobiotics [extracellular] Closed in the default model.

3. MAR00036
   (11R)-HPETE [cytosol] + (13E)-11alpha-hydroxy-9,15-dioxoprost-13-enoate [cytosol] + (13E)-tetranor-16-carboxy-LTE4 [peroxisome] + (18R)-hydroxy-(5Z,8Z,11Z,14Z,16E)-eicosapentaenoic acid [cytosol] + 10,11-dihydro-12R-hydroxy-LTC4 [cytosol] + 10,11-dihydro-12R-hydroxy-LTC4 [mitochondria] + 10,11-dihydro-12R-hydroxy-LTC4 [peroxisome] + 10-HETE [cytosol] + 10-HETE [endoplasmic reticulum] + 10-hydroxy-octadec-(12Z)-enoate-9-beta-D-glucuronide [cytosol] + 10-hydroxy-octadec-(12Z)-enoate-9-beta-D-glucuronide [endoplasmic reticulum] + 11,12,15-THETA [cytosol] + 11,12-DHET [cytosol] + 11,12-dihydroxy-(5E,7E,9E,14Z)-eicosatetraenoate [cytosol] + 11,14,15-THETA [cytosol] + 11,15-cyclo-8,12,14-trihydroxy-(5Z,9E)-eicosadienoic acid [cytosol] + 11beta-hydroxyandrost-4-ene-3,17-dione [cytosol] + 11beta-hydroxyandrost-4-ene-3,17-dione [mitochondria] + 11beta-hydroxyandrost-4-ene-3,17-dione [endoplasmic reticulum] + 11-dehydro-thromboxane B2 [cytosol] + 11-HETE [cytosol] + 11-HpODE [cytosol] + 11-trans-LTE4 [cytosol] + 12(R)-HPETE [cytosol] + 12(S)-HHT [cytosol] + 12,20-diHETE [cytosol] + 12,20-diHETE [endoplasmic reticulum] + 12,20-dioxo-LTB4 [cytosol] + 12-epi-LTB4 [cytosol] + 12-hetre [cytosol] + 12-hydroperoxyeicosatetraenoate-glyceryl-ester [cytosol] + 12-hydroxy-13-O-D-glucuronoside-octadec-(9Z)-enoate [cytosol] + 12-hydroxy-13-O-D-glucuronoside-octadec-(9Z)-enoate [endoplasmic reticulum] + 12-hydroxy-arachidonate [endoplasmic reticulum] + 12-O-D-glucuronoside-13-hydroxyoctadec-(9Z)-enoate [cytosol] + 12-O-D-glucuronoside-13-hydroxyoctadec-(9Z)-enoate [endoplasmic reticulum] + 12-oxo-10,11-dihydro-20-COOH-LTB4 [cytosol] + 12-oxo-10,11-dihydro-20-COOH-LTB4 [endoplasmic reticulum] + 12-oxo-c-LTB3 [endoplasmic reticulum] + 12-oxoETE [cytosol] + 13(S)-HODE [cytosol] + 13,14-dihydro-15-keto-PGD2 [cytosol] + 13,14-dihydro-lipoxin A4 [cytosol] + 13-cis-retinoyl-beta-D-glucuronide [endoplasmic reticulum] + 13-HETE [cytosol] + 14,15-DHET [cytosol] + 14,15-EET [endoplasmic reticulum] + 15(S)-HEPE [cytosol] + 15(S)-HETrE [cytosol] + 15-deoxy-delta-12,14-PGD2 [cytosol] + 15-deoxy-delta-12,14-PGJ2 [cytosol] + 15-deoxy-PGD2 [cytosol] + 15-epi-lipoxin A4 [cytosol] + 15-epi-lipoxin A4 [peroxisome] + 15-epi-lipoxin A4 [endoplasmic reticulum] + 15-epi-lipoxin A5 [cytosol] + 15-epi-lipoxin A5 [peroxisome] + 15-epi-lipoxin A5 [endoplasmic reticulum] + 15-epi-lipoxin B4 [cytosol] + 15-epi-lipoxin B4 [peroxisome] + 15-epi-lipoxin B4 [endoplasmic reticulum] + 15-epi-lipoxin B5 [cytosol] + 15-epi-lipoxin B5 [peroxisome] + 15-epi-lipoxin B5 [endoplasmic reticulum] + 15-keto-prostaglandin F2alpha [cytosol] + 15-oxo-prostaglandin E2-glyceryl ester [cytosol] + 16(R)-HETE [cytosol] + 16,18-oxo-18-CoA-dinor-LTE4 [peroxisome] + 17-HETE [cytosol] + 18-COOH-LTB4 [mitochondria] + 18-COOH-LTE4 [peroxisome] + 18-HETE [cytosol] + 18-hydroxy-arachidonate [endoplasmic reticulum] + 19(S)-HETE [cytosol] + 20-hydroxy-5S-HETE [cytosol] + 20-hydroxy-LTB5 [cytosol] + 20-hydroxy-LTB5 [endoplasmic reticulum] + 20-OH-hepoxilin A3 [cytosol] + 20-OH-hepoxilin A3 [endoplasmic reticulum] + 20-trihydroxy-LTB4 [cytosol] + 3(S),10(R)-OH-octadeca-6-trans-4,12-cis-trienoate [mitochondria] + 3(S),10(R)-OH-octadeca-6-trans-4,12-cis-trienoate [peroxisome] + 5(S),6(S)-epoxy-15(R)-HEPE [nucleus] + 5(S)-HEPE [peroxisome] + 5(S)-HpEPE [nucleus] + 5,12,18R-TriHEPE [cytosol] + 5,12,20-TriHETE [cytosol] + 5,12-dihydroxy-(6E)-LTB5 [cytosol] + 5,15-DiHETE [cytosol] + 5,6-DHET [cytosol] + 5,6-EET [endoplasmic reticulum] + 5,6-epoxy-(8Z)-tetradecenoic acid [cytosol] + 5-oxo-12(R)-hydroxy-eicosa-(8E,10E,14Z)-trienoyl-CoA [cytosol] + 5-oxo-12(R)-hydroxy-eicosa-(8E,10E,14Z)-trienoyl-CoA [endoplasmic reticulum] + 5-oxo-12(S)-hydroxy-eicosa-(8E,10E,14Z)-trienoyl-CoA [cytosol] + 5-oxo-12(S)-hydroxy-eicosa-(8E,10E,14Z)-trienoyl-CoA [endoplasmic reticulum] + 6,7-dihydro-12-epi-LTB4 [cytosol] + 6,7-dihydro-12-epi-LTB4 [mitochondria] + 6,7-dihydro-12-epi-LTB4 [peroxisome] + 6,7-dihydro-LTB4 [cytosol] + 6,7-dihydro-LTB4 [mitochondria] + 6,7-dihydro-LTB4 [peroxisome] + 6,7-dihydro-LTB4 [endoplasmic reticulum] + 6-oxo-prostaglandin E1 [cytosol] + 6-oxo-prostaglandin F1alpha [endoplasmic reticulum] + 6-trans-12-epi-LTB4 [cytosol] + 6-trans-12-epi-LTB4 [mitochondria] + 6-trans-12-epi-LTB4 [peroxisome] + 6-trans-LTB4 [cytosol] + 6-trans-LTB4 [mitochondria] + 6-trans-LTB4 [peroxisome] + 7-HETE [cytosol] + 8(S)-HETE [cytosol] + 8,9-DHET [cytosol] + 8,9-EET [endoplasmic reticulum] + 8,9-epoxy-(5Z)-tetradecenoic acid [cytosol] + 8-HETE [cytosol] + 9-HETE [cytosol] + hepoxilin A3-c [cytosol] + hepoxilin A3-c [peroxisome] + leukotriene D5 [cytosol] + lipoxin A4 [nucleus] + lipoxin A4 [peroxisome] + lipoxin A4 [endoplasmic reticulum] + lipoxin B4 [peroxisome] + lipoxin B4 [endoplasmic reticulum] + malonic-dialdehyde [cytosol] + N-acetyl-LTE4 [cytosol] + N-acetyl-LTE4 [nucleus] + omega-carboxy-trinor-LTB4 [mitochondria] + omega-carboxy-trinor-LTB4 [peroxisome] + prostaglandin E2 [endoplasmic reticulum] + prostaglandin E3 [nucleus] + prostaglandin H1 [endoplasmic reticulum] + prostaglandin J2 [endoplasmic reticulum] + prostaglandin-PGB2-glyceryl ester [cytosol] + prostaglandin-PGE2-1-glyceryl ester [cytosol] + prostaglandin-PGE2-3-glyceryl ester [cytosol] + S-(11-hydroxy-9-deoxy-delta12-PGD2)-glutathione [cytosol] + S-(11-OH-9-deoxy-delta9,12-PGD2)-glutathione [cytosol] + S-(PGA1)-glutathione [cytosol] + S-(PGA2)-glutathione [cytosol] + S-(PGJ2)-glutathione [cytosol] + trioxilin A3 [cytosol] + trioxilin A3 [peroxisome] + trioxilin A3 [endoplasmic reticulum] + trioxilin B3 [cytosol] => arachidonate derivatives [extracellular]

4. MAR00037
   16alpha-hydroxyestrone [cytosol] + 16alpha-hydroxyestrone [endoplasmic reticulum] + 19-hydroxytestosterone [endoplasmic reticulum] + 21-hydroxyallopregnanolone [cytosol] + 27alpha-hydroxy-7-dehydrocholesterol [cytosol] + 2-hydroxy-17beta-estradiol-1-S-glutathione [cytosol] + 2-hydroxy-17beta-estradiol-1-S-glutathione [mitochondria] + 2-hydroxy-17beta-estradiol-1-S-glutathione [peroxisome] + 2-hydroxy-17beta-estradiol-1-S-glutathione [endoplasmic reticulum] + 2-hydroxy-17beta-estradiol-4-S-glutathione [cytosol] + 2-hydroxy-17beta-estradiol-4-S-glutathione [mitochondria] + 2-hydroxy-17beta-estradiol-4-S-glutathione [peroxisome] + 2-hydroxy-17beta-estradiol-4-S-glutathione [endoplasmic reticulum] + 2-hydroxy-3-methoxy-17beta-estradiol [cytosol] + 2-hydroxy-3-methoxyestrone [cytosol] + 2-hydroxyestradiol-17beta [lysosome] + 2-hydroxyestradiol-17beta [endoplasmic reticulum] + 2-hydroxyestrone-1-S-glutathione [cytosol] + 2-hydroxyestrone-1-S-glutathione [mitochondria] + 2-hydroxyestrone-1-S-glutathione [peroxisome] + 2-hydroxyestrone-1-S-glutathione [endoplasmic reticulum] + 2-hydroxyestrone-4-S-glutathione [cytosol] + 2-hydroxyestrone-4-S-glutathione [mitochondria] + 2-hydroxyestrone-4-S-glutathione [peroxisome] + 2-hydroxyestrone-4-S-glutathione [endoplasmic reticulum] + 2-methoxyestradiol-17beta [cytosol] + 2-methoxyestrone [cytosol] + 2-methoxyestrone [endoplasmic reticulum] + 3alpha,7alpha,12alpha,25-tetrahydroxy-5beta-cholestane-24-one [endoplasmic reticulum] + 3alpha-hydroxy-5alpha-pregnan-20-one [cytosol] + 3-monoiodo-L-thyronine [endoplasmic reticulum] + 3-O-methyldopa [cytosol] + 4-(2-amino-3-hydroxyphenyl)-4-oxobutanoic acid-O-glucoside [cytosol] + 4-(methylnitrosamino)-1-(1-oxido-3-pyridinyl)-1-butanone [cytosol] + 4,6,7-trihydroxy-1,2,3,4-tetrahydroisoquinoline [cytosol] + 4,6-dihydroxyquinoline [cytosol] + 4,8-dihydroxyquinoline [cytosol] + 4-hydroxy-17beta-estradiol-2-S-glutathione [cytosol] + 4-hydroxy-17beta-estradiol-2-S-glutathione [mitochondria] + 4-hydroxy-17beta-estradiol-2-S-glutathione [peroxisome] + 4-hydroxy-17beta-estradiol-2-S-glutathione [endoplasmic reticulum] + 4-hydroxy-2-nonenal [cytosol] + 4-hydroxyestrone-2-S-glutathione [cytosol] + 4-hydroxyestrone-2-S-glutathione [mitochondria] + 4-hydroxyestrone-2-S-glutathione [peroxisome] + 4-hydroxyestrone-2-S-glutathione [endoplasmic reticulum] + 4-methoxy-17beta-estradiol [cytosol] + 4-methoxyestrone [cytosol] + estrone-2,3-semiquinone [endoplasmic reticulum] + estrone-3,4-semiquinone [endoplasmic reticulum] + methaneselenol [cytosol] => steroids [extracellular]

5. Protein pool for biomass reaction
   0.0721 glycyl-tRNA(gly) + 0.0801 L-alanyl-tRNA(ala) + 0.0512 L-arginyl-tRNA(arg) + 0.0375 L-asparaginyl-tRNA(asn) + 0.0556 L-aspartyl-tRNA(asp) + 0.0183 L-cysteinyl-tRNA(cys) + 0.0428 L-glutaminyl-tRNA(gln) + 0.0783 L-glutamyl-tRNA(glu) + 0.0228 L-histidyl-tRNA(his) + 0.0442 L-isoleucyl-tRNA(ile) + 0.0911 L-leucyl-tRNA(leu) + 0.0719 L-lysyl-tRNA(lys) + 0.0222 L-methionyl-tRNA(met) + 0.0368 L-phenylalanyl-tRNA(phe) + 0.051 L-prolyl-tRNA(pro) + 0.0661 L-seryl-tRNA(ser) + 0.0535 L-threonyl-tRNA(thr) + 0.0098 L-tryptophanyl-tRNA(trp) + 0.0281 L-tyrosyl-tRNA(tyr) + 0.0667 L-valyl-tRNA(val) => 0.0801 tRNA(ala) + 0.0512 tRNA(arg) + 0.0375 tRNA(asn) + 0.0556 tRNA(asp) + 0.0183 tRNA(cys) + 0.0428 tRNA(gln) + 0.0783 tRNA(glu) + 0.0721 tRNA(gly) + 0.0228 tRNA(his) + 0.0442 tRNA(ile) + 0.0911 tRNA(leu) + 0.0719 tRNA(lys) + 0.0222 tRNA(met) + 0.0368 tRNA(phe) + 0.051 tRNA(pro) + 0.0661 tRNA(ser) + 0.0535 tRNA(thr) + 0.0098 tRNA(trp) + 0.0281 tRNA(tyr) + 0.0667 tRNA(val) + protein pool biomass  (cytosol)

6. Generic human cell biomass reaction
   45 ATP [cytosol] + 0.0267 DNA [nucleus] + 45 H2O [cytosol] + 0.1124 RNA [cytosol] + 0.4062 glycogen [cytosol] + 0.0012 cofactor pool biomass [cytosol] + 5.3375 protein pool biomass [cytosol] + 0.2212 lipid pool biomass [cytosol] + 0.4835 metabolite pool biomass [cytosol] => 45 H+ [cytosol] + 45 Pi [cytosol] + biomass [cytosol]

7. Lipid pool for biomass reaction
   0.1155 cholesterol + 0.0115 cholesterol-ester pool + 0.0205 CL pool + 0.5029 PC-LD pool + 0.1905 PE-LD pool + 0.0692 PI pool + 0.019 PS-LD pool + 0.0613 SM pool + 0.0096 PG-CL pool => lipid pool biomass  (cytosol)

8. Small metabolite pool for biomass reaction
   0.0043 (S)-dihydroorotate + 0.0014 2,3-bisphospho-D-glycerate + 0.0022 3-phospho-D-glycerate + 0.0025 3-phosphoserine + 0.0002 acetyl-CoA + 0.0033 ADP + 0.0046 AKG + 0.0404 alanine + 0.0002 AMP + 0.0015 arginine + 0.0012 asparagine + 0.0865 aspartate + 0.0271 ATP + 0.0034 citrate + 0.0234 CoA + 0.0052 CTP + 0.0005 cysteine + 0.0001 dAMP + 0.0002 dCMP + 0.0094 DHAP + 0.0088 fructose-1,6-bisphosphate + 0.0006 fructose-6-phosphate + 0.0028 fumarate + 0.0008 GAP + 0.0002 GDP + 0.0039 glucose-6-phosphate + 0.3694 glutamate + 0.0998 glutamine + 0.0215 glycine + 0.0001 GMP + 0.0179 GSH + 0.0001 GSSG + 0.0039 GTP + 0.0024 histidine + 0.0002 isocitrate + 0.0102 isoleucine + 0.0102 leucine + 0.0029 lysine + 0.0081 malate + 0.0037 methionine + 0.0029 NAD+ + 0.0004 NADH + 0.0002 NADP+ + 0.0004 NADPH + 0.0049 phenylalanine + 0.0102 phenylpyruvate + 0.0071 proline + 0.034 pyruvate + 0.0002 ribose-5-phosphate + 0.0282 serine + 0.0388 threonine + 0.001 tryptophan + 0.0054 tyrosine + 0.0008 UDP + 0.0088 UDP-glucose + 0.0006 UDP-glucuronate + 0.052 UDP-N-acetylglucosamine + 0.0102 UTP + 0.0088 valine => metabolite pool biomass  (cytosol)

9. Cofactors and vitamins pool for biomass reaction
   0.0345 11-cis-retinol [cytosol] + 0.0172 18-hydroxy-all-trans-retinoate [cytosol] + 0.0172 18-hydroxy-all-trans-retinoate [endoplasmic reticulum] + 0.0172 24-oxo-1alpha,23,25-trihydroxyvitamin D3 [cytosol] + 0.0172 24-oxo-1alpha,23,25-trihydroxyvitamin D3 [mitochondria] + 0.0172 25-hydroxyvitamin D3-26,23-lactone [cytosol] + 0.0172 25-hydroxyvitamin D3-26,23-lactone [mitochondria] + 0.0345 3-carboxy-alpha-chromanol [cytosol] + 0.0172 4-hydroxyvitamin A1 [cytosol] + 0.0172 4-hydroxyvitamin A1 [endoplasmic reticulum] + 0.0172 4-OH-13-cis-retinal [cytosol] + 0.0172 4-OH-13-cis-retinal [endoplasmic reticulum] + 0.0172 4-OH-retinal [cytosol] + 0.0172 4-OH-retinal [endoplasmic reticulum] + 0.0345 4-oxo-13-cis-retinoate [endoplasmic reticulum] + 0.0172 4-oxo-9-cis-retinal [cytosol] + 0.0172 4-oxo-9-cis-retinal [endoplasmic reticulum] + 0.0172 4-oxo-9-cis-retinoyl-beta-glucuronide [cytosol] + 0.0172 4-oxo-9-cis-retinoyl-beta-glucuronide [endoplasmic reticulum] + 0.0172 4-oxo-all-trans-retinoate [cytosol] + 0.0172 4-oxo-all-trans-retinoate [endoplasmic reticulum] + 0.0345 4-oxoretinol [cytosol] + 0.0345 5,8-epoxy-13-cis-retinoate [cytosol] + 0.0345 9-cis-retinol [cytosol] + 0.0345 biotin [cytosol] + 0.0345 cobamide-coenzyme [mitochondria] + 0.0345 FADH2 [cytosol] + 0.0345 gamma-CEHC-glucuronide [cytosol] + 0.0345 heme [mitochondria] + 0.0345 L-carnitine [cytosol] + 0.0345 lipoic acid [cytosol] + 0.0345 N-retinylidene-N-retinylethanolamine [cytosol] + 0.0345 pyridoxal-phosphate [cytosol] + 0.0345 riboflavin [cytosol] + 0.0345 tetrahydrobiopterin [cytosol] + 0.0345 THF [cytosol] + 0.0345 thiamin-PP [cytosol] + 0.0345 ubiquinol [mitochondria] => cofactor pool biomass [cytosol]